Aminobenzoate degradation in Veillonella infantium
Subsystem of 1911679.3 (emmamglass/ProbioticsAndWomensHealth), a genome-scale metabolic model of Veillonella infantium. It holds 4 reactions and 4 genes.
The model file names no subsystems; reactions are grouped by the subsystem or pathway that their identifiers have in BiGG, VMH, KEGG or MetaCyc, so a group may be only a fragment of its pathway.
Identifiers like phr:C6569_00880 are KEGG genes, often of other species, which seem to stand in for this genome's matching genes.

1. vanillin:NAD oxidoreductase (rxn03969_c), EC 1.2.1.67
   Vanillin + H2O + NAD ⇌ Vanillate + NADH + 2 H+  (cytosol)
   Genes: phr:C6569_00880

2. Acylamide aminohydrolase (rxn03869_c), EC 3.5.1.4
   Benzamide + H2O → NH3 + Benzoate  (cytosol)
   Genes: lagg:B0E33_10030

3. Benzoyl phosphate phosphohydrolase (rxn01034_c), EC 3.6.1.7
   Benzoyl phosphate + H2O → Phosphate + H+ + Benzoate  (cytosol)
   Genes: pecq:AD017_30410

4. (S)-2-Hydroxy-2-Phenylacetate:Acceptor 2-Oxidoreductase (rxn07479_c), EC 1.1.99.31
   (S)-Mandelate + FMN ⇌ Benzoylformate + FMNH2  (cytosol)
   Genes: bhm:D558_0941